De Novo Triacylglycerol Biosynthesis TG(15:0/18:1(9Z)/24:1(15Z)) (SMP0073639, PW074655)

Organism: Bos taurus
Category: Metabolic

Summary
A triglyceride (TG, triacylglycerol, TAG, or triacylglyceride) is an ester derived from glycerol and three fatty acids. Triglycerides are the main constituents of body fat in humans and other animals, as well as vegetable fat. They are also present in the blood to enable the bidirectional transference of adipose fat and blood glucose from the liver, and are a major component of human skin oils (Wikipedia). De novo biosynthesis of triglycerides is also known as the phosphatidic acid pathway, and it is mainly associated with the liver and adipose tissue. All membrane-localized enzymes are coloured dark green in the image. First, dihydroxyacetone phosphate (or glycerone phosphate) from glycolysis is used by the cytosolic enzyme glycerol-3-phosphate dehydrogenase [NAD(+)] to synthesize sn-glycerol 3-phosphate. Second, the mitochondrial outer membrane enzyme glycerol-3-phosphate acyltransferase esterifies an acyl-group to the sn-1 position of sn-glycerol 3-phosphate to form 1-acyl-sn-glycerol 3-phosphate (lysophosphatidic acid or LPA). The next three steps are localized to the endoplasmic reticulum membrane. The enzyme 1-acyl-sn-glycerol-3-phosphate acyltransferase converts LPA into phosphatidic acid (1,2-diacyl-sn-glycerol 3-phosphate) by esterifying an acyl-group to the sn-2 position of the glycerol backbone. Next, magnesium-dependent phosphatidate phosphatase catalyzes the conversion of phosphatidic acid into diacylglycerol. Last, the enzyme diacylglycerol O-acyltransferase synthesizes triacylglycerol from diacylglycerol and a fatty acyl-CoA.

Reactions
1. NADH + Dihydroxyacetone phosphate + Hydrogen Ion => NAD + Glycerol 3-phosphate; catalyst: Glycerol-3-phosphate dehydrogenase [NAD(+)], cytoplasmic (GPD1)
2. Pentadecanoyl-CoA + Glycerol 3-phosphate => Coenzyme A + LPA(15:0/0:0); catalyst: Dihydroxyacetone phosphate acyltransferase (GNPAT)
3. Transport: LPA(15:0/0:0) [Mitochondrial Outer Membrane] => LPA(15:0/0:0) [Endoplasmic Reticulum Membrane]
4. Oleoyl-CoA + LPA(15:0/0:0) => Coenzyme A + PA(15:0/18:1(9Z)); catalyst: 1-acyl-sn-glycerol-3-phosphate acyltransferase alpha (AGPAT1)
5. Water + PA(15:0/18:1(9Z)) => DG(15:0/18:1(9Z)/0:0) + Phosphate; catalyst: Lipin 1 (LPIN1)
6. DG(15:0/18:1(9Z)/0:0) + Nervonoyl-CoA => Coenzyme A + TG(15:0/18:1(9Z)/24:1(15Z)); catalyst: Diacylglycerol O-acyltransferase 1 (DGAT1)

Linked pathways
Glycolysis via Dihydroxyacetone phosphate

Proteins
Glycerol-3-phosphate dehydrogenase [NAD(+)], cytoplasmic (GPD1, Q5EA88); Dihydroxyacetone phosphate acyltransferase (GNPAT, A4IF87); Lipin 1 (LPIN1, E1BPE8); Diacylglycerol O-acyltransferase 1 (DGAT1, Q8MK44); 1-acyl-sn-glycerol-3-phosphate acyltransferase alpha (AGPAT1, Q95JH2)

Metabolites
Coenzyme A; DG(15:0/18:1(9Z)/0:0); Dihydroxyacetone phosphate; Glycerol 3-phosphate; Hydrogen Ion; LPA(15:0/0:0); NAD; NADH; Nervonoyl-CoA; Oleoyl-CoA; PA(15:0/18:1(9Z)); Pentadecanoyl-CoA; Phosphate; TG(15:0/18:1(9Z)/24:1(15Z)); Water